Cardiolipin Biosynthesis CL(a-13:0/i-16:0/a-15:0/i-13:0)[rac] (SMP0567609)

Organism: Bos taurus
Category: Metabolite Pathway / Metabolic
Propagated by homology from SMP0439486

Summary
Cardiolipin (CL) is an important component of the inner mitochondrial membrane where it constitutes about 20% of the total lipid composition. It is essential for the optimal function of numerous enzymes that are involved in mitochondrial energy metabolism (Wikipedia). Cardiolipin biosynthesis occurs mainly in the mitochondria, but there also exists an alternative synthesis route for CDP-diacylglycerol that takes place in the endoplasmic reticulum. This second route may supplement this pathway. All membrane-localized enzymes are coloured dark green in the image. First, dihydroxyacetone phosphate (or glycerone phosphate) from glycolysis is used by the cytosolic enzyme glycerol-3-phosphate dehydrogenase [NAD(+)] to synthesize sn-glycerol 3-phosphate. Second, the mitochondrial outer membrane enzyme glycerol-3-phosphate acyltransferase esterifies an acyl-group to the sn-1 position of sn-glycerol 3-phosphate to form 1-acyl-sn-glycerol 3-phosphate (lysophosphatidic acid or LPA). Third, the enzyme 1-acyl-sn-glycerol-3-phosphate acyltransferase converts LPA into phosphatidic acid (PA or 1,2-diacyl-sn-glycerol 3-phosphate) by esterifying an acyl-group to the sn-2 position of the glycerol backbone. PA is then transferred to the inner mitochondrial membrane to continue cardiolipin synthesis. Fourth, magnesium-dependent phosphatidate cytidylyltransferase catalyzes the conversion of PA into CDP-diacylglycerol. Fifth, CDP-diacylglycerol--glycerol-3-phosphate 3-phosphatidyltransferase synthesizes phosphatidylglycerophosphate (PGP). Sixth, phosphatidylglycerophosphatase and protein-tyrosine phosphatase dephosphorylates PGP to form phosphatidylglycerol (PG). Last, cardiolipin synthase catalyzes the synthesis of cardiolipin by transferring a phosphatidyl group from a second CDP-diacylglycerol to PG. It requires a divalent metal cation cofactor.

Proteins
Glycerol-3-phosphate dehydrogenase [NAD(+)], cytoplasmic (GPD1, Q5EA88); Glycerol-3-phosphate dehydrogenase [NAD(+)], cytoplasmic (GPD1, Q2HJE6); Phosphatidate cytidylyltransferase 2 (CDS2, A0JNC1); CDP-diacylglycerol--glycerol-3-phosphate 3-phosphatidyltransferase, mitochondrial (PGS1, Q2KJ28); Glycerol-3-phosphate acyltransferase; 1-Acyl-sn-glycerol-3-phosphate acyltransferase epsilon; Phosphatidylglycerophosphatase and protein-tyrosine phosphatase 1; Cardiolipin synthase

Genes in the diagram
GPAM, AGPAT4, PTPMT1, CRLS1

Metabolites
Anteisotridecanoyl-CoA; CDP-DG(a-13:0/i-16:0); CDP-DG(a-15:0/i-13:0); Coenzyme A; Cytidine monophosphate; Cytidine triphosphate; Dihydroxyacetone phosphate; Glycerol 3-phosphate; Hydrogen Ion; Isohexadecanoyl-CoA; LysoPA(a-13:0/0:0); NAD; NADH; PA(a-13:0/i-16:0); PG(16:0/16:0); PGP(a-13:0/i-16:0); Phosphate; Pyrophosphate; Water

Reactions among these elements
1. Dihydroxyacetone phosphate + NADH => Glycerol 3-phosphate + NAD; catalysed by Glycerol-3-phosphate dehydrogenase [NAD(+)], cytoplasmic (GPD1)
2. Anteisotridecanoyl-CoA + Glycerol 3-phosphate => Coenzyme A + LysoPA(a-13:0/0:0); catalysed by Glycerol-3-phosphate acyltransferase
3. LysoPA(a-13:0/0:0) + Isohexadecanoyl-CoA => PA(a-13:0/i-16:0) + Coenzyme A; catalysed by 1-Acyl-sn-glycerol-3-phosphate acyltransferase epsilon
4. Cytidine triphosphate + PA(a-13:0/i-16:0) => Pyrophosphate + CDP-DG(a-13:0/i-16:0); catalysed by Phosphatidate cytidylyltransferase 2
5. CDP-DG(a-13:0/i-16:0) + Glycerol 3-phosphate => PGP(a-13:0/i-16:0) + Cytidine monophosphate; catalysed by CDP-diacylglycerol--glycerol-3-phosphate 3-phosphatidyltransferase, mitochondrial

References
PMID 16305752, PMID 16276094, PMID 19393038